Calvin-Benson-Basshamcycle in an organism or community that the file does not name
Subsystem of Core_model_1_0_0_alpha (Subasree514/Flux_Simulations), a genome-scale metabolic model of an organism or community that the file does not name. It holds 3 reactions.

1. 1.2.1.13-RXN:Glyceraldehyde-3-phosphate dehydrogenase (NADP+) (phosphorylating) (1.2.1.13_RXN_p)
   H+ + 1,3-Bisphospho-D-glycerate + NADPH → Glyceraldehyde3-phosphate + NADP + Pi  (plastid)

2. SEDOBISALDOL-RXN:NIL (SEDOBISALDOL_RXN_p), EC 4.1.2.-
   ERYTHROSE-4P + DIHYDROXY-ACETONE-PHOSPHATE → D-SEDOHEPTULOSE-1-7-P2  (plastid)

3. SEDOHEPTULOSE-BISPHOSPHATASE-RXN:Sedoheptulose-bisphosphatase (SEDOHEPTULOSE_BISPHOSPHATASE_RXN_p), EC 3.1.3.37
   H2O + D-SEDOHEPTULOSE-1-7-P2 → Pi + D-SEDOHEPTULOSE-7-P  (plastid)